Biosynthesis of secondary metabolites - Bacillus pacificus (part 3 of 3)
KEGG pathway bpac01110
Organism: Bacillus pacificus (Prokaryotes > Bacteria > Bacilli > Bacillus)
Projected from a reference pathway through KEGG orthologs, so not all of it need apply to this organism.
Only part of this genome's gene assignments is listed here.

[Further reactions]
Phosphatidylethanolamine <=> 1,2-Diacyl-sn-glycerol. Phosphatidylethanolamine + H2O <=> 1,2-Diacyl-sn-glycerol + Ethanolamine phosphate (R02052, EC 3.1.4.3). Catalysed by phospholipase C: plC.
ADP <=> ATP. ATP + NDP <=> ADP + Nucleoside triphosphate (R00331, EC 2.7.4.6). Catalysed by nucleoside-diphosphate kinase: ndk (LMD38_18775).
L-Ornithine <=> L-Glutamate 5-semialdehyde. L-Ornithine + 2-Oxoglutarate <=> L-Glutamate 5-semialdehyde + L-Glutamate (R00667, EC 2.6.1.13). Catalysed by ornithine--oxo-acid transaminase: rocD (LMD38_20685).
L-Glutamate 5-semialdehyde <=> L-Glutamyl 5-phosphate. L-Glutamate 5-semialdehyde + Orthophosphate + NADP+ <=> L-Glutamyl 5-phosphate + NADPH + H+ (R03313, EC 1.2.1.41). Catalysed by glutamate-5-semialdehyde dehydrogenase: proA (LMD38_12160).
N-Acetyl-L-glutamate 5-semialdehyde <=> N-Acetyl-L-glutamate 5-phosphate. N-Acetyl-L-glutamate 5-semialdehyde + Orthophosphate + NADP+ <=> N-Acetyl-L-glutamate 5-phosphate + NADPH + H+ (R03443, EC 1.2.1.38). Catalysed by N-acetyl-gamma-glutamyl-phosphate reductase: argC (LMD38_06415).
S-Adenosylmethioninamine + Putrescine <=> Spermidine. S-Adenosylmethioninamine + Putrescine <=> 5'-Methylthioadenosine + Spermidine (R01920, EC 2.5.1.16). Catalysed by spermidine synthase: speE (LMD38_26995).
sn-Glycerol 3-phosphate <=> Glycerone phosphate. sn-Glycerol 3-phosphate + NAD+ <=> Glycerone phosphate + NADH + H+ (R00842, EC 1.1.1.94). Catalysed by glycerol-3-phosphate dehydrogenase (NAD(P)+): gpsA (LMD38_18825).
sn-Glycerol 3-phosphate <=> Glycerone phosphate. sn-Glycerol 3-phosphate + NADP+ <=> Glycerone phosphate + NADPH + H+ (R00844, EC 1.1.1.94). Catalysed by glycerol-3-phosphate dehydrogenase (NAD(P)+): gpsA.
sn-Glycerol 3-phosphate <=> Glycerone phosphate. sn-Glycerol 3-phosphate + FAD <=> Glycerone phosphate + FADH2 (R00848, EC 1.1.5.3). Catalysed by glycerol-3-phosphate dehydrogenase: glpD (LMD38_21275).
sn-Glycerol 3-phosphate <=> 1-Acyl-sn-glycerol 3-phosphate. Acyl phosphate + sn-Glycerol 3-phosphate <=> 1-Acyl-sn-glycerol 3-phosphate + Orthophosphate (R12241, EC 2.3.1.275). Catalysed by acyl phosphate:glycerol-3-phosphate acyltransferase: plsY (LMD38_09080).
D-Ribulose 5-phosphate <=> D-Xylulose 5-phosphate (R01529, EC 5.1.3.1). Catalysed by ribulose-phosphate 3-epimerase: rpe (LMD38_07825).
2-Polyprenyl-6-methoxy-1,4-benzoquinone <=> 2-Polyprenyl-3-methyl-6-methoxy-1,4-benzoquinone. 2-Polyprenyl-6-methoxy-1,4-benzoquinone + S-Adenosyl-L-methionine <=> 2-Polyprenyl-3-methyl-6-methoxy-1,4-benzoquinone + S-Adenosyl-L-homocysteine (R08774). Catalysed by demethylmenaquinone methyltransferase / 2-methoxy-6-polyprenyl-1,4-benzoquinol methylase: menG.
D-Fructose 6-phosphate <=> D-Fructose 1,6-bisphosphate. ATP + D-Fructose 6-phosphate <=> ADP + D-Fructose 1,6-bisphosphate (R00756, EC 2.7.1.11). Catalysed by 6-phosphofructokinase 1: pfkA (LMD38_03930).
D-Fructose 1,6-bisphosphate <=> Glycerone phosphate + D-Glyceraldehyde 3-phosphate (R01068, EC 4.1.2.13). Catalysed by fructose-bisphosphate aldolase, class II: LMD38_00145.
D-Glyceraldehyde 3-phosphate <=> Glycerone phosphate (R01015, EC 5.3.1.1). Catalysed by triosephosphate isomerase (TIM): tpiA (LMD38_01315).
D-Glyceraldehyde 3-phosphate <=> 3-Phospho-D-glyceroyl phosphate. D-Glyceraldehyde 3-phosphate + Orthophosphate + NAD+ <=> 3-Phospho-D-glyceroyl phosphate + NADH + H+ (R01061, EC 1.2.1.12, 1.2.1.59). Catalysed by glyceraldehyde 3-phosphate dehydrogenase (phosphorylating): gap (LMD38_01305); glyceraldehyde-3-phosphate dehydrogenase (NAD(P)+) (phosphorylating): LMD38_04010.
D-Glyceraldehyde 3-phosphate <=> 3-Phospho-D-glyceroyl phosphate. D-Glyceraldehyde 3-phosphate + Orthophosphate + NADP+ <=> 3-Phospho-D-glyceroyl phosphate + NADPH + H+ (R01063, EC 1.2.1.59). Catalysed by glyceraldehyde-3-phosphate dehydrogenase (NAD(P)+) (phosphorylating): LMD38_04010.
D-Glyceraldehyde 3-phosphate + D-Fructose 6-phosphate <=> D-Erythrose 4-phosphate + D-Xylulose 5-phosphate. D-Fructose 6-phosphate + D-Glyceraldehyde 3-phosphate <=> D-Erythrose 4-phosphate + D-Xylulose 5-phosphate (R01067, EC 2.2.1.1). Catalysed by transketolase: tkt (LMD38_08670), tkt (LMD38_10085).
D-Glyceraldehyde 3-phosphate + Sedoheptulose 7-phosphate <=> D-Xylulose 5-phosphate + D-Ribose 5-phosphate. Sedoheptulose 7-phosphate + D-Glyceraldehyde 3-phosphate <=> D-Ribose 5-phosphate + D-Xylulose 5-phosphate (R01641, EC 2.2.1.1). Catalysed by transketolase: tkt.
D-Ribose 5-phosphate <=> 5-Phospho-alpha-D-ribose 1-diphosphate. ATP + D-Ribose 5-phosphate <=> AMP + 5-Phospho-alpha-D-ribose 1-diphosphate (R01049, EC 2.7.6.1). Catalysed by ribose-phosphate pyrophosphokinase: LMD38_25990.
D-Ribose 5-phosphate <=> D-Ribulose 5-phosphate (R01056, EC 5.3.1.6). Catalysed by ribose 5-phosphate isomerase A: rpiA (LMD38_13105); ribose 5-phosphate isomerase B: rpiB (LMD38_00240).
D-Glyceraldehyde 3-phosphate + Sedoheptulose 7-phosphate <=> D-Erythrose 4-phosphate + D-Fructose 6-phosphate. Sedoheptulose 7-phosphate + D-Glyceraldehyde 3-phosphate <=> D-Erythrose 4-phosphate + D-Fructose 6-phosphate (R08575, EC 2.2.1.2). Catalysed by transaldolase: fsa (LMD38_10095), fsa (LMD38_22705).
D-Fructose 6-phosphate <=> D-Fructose 1,6-bisphosphate. D-Fructose 1,6-bisphosphate + H2O <=> D-Fructose 6-phosphate + Orthophosphate (R00762, EC 3.1.3.11). Catalysed by fructose-1,6-bisphosphatase II: glpX (LMD38_00155), glpX (LMD38_02010).
2-Oxoadipate <=> Glutaryl-CoA. 2-Oxoadipate + CoA + NAD+ <=> Glutaryl-CoA + CO2 + NADH + H+ (R01933, EC 1.2.1.-). Catalysed by dihydrolipoyl dehydrogenase: lpdA; 2-oxoglutarate dehydrogenase E2 component (dihydrolipoamide succinyltransferase): odhB.
Indole <=> L-Tryptophan. L-Serine + Indole <=> L-Tryptophan + H2O (R00674, EC 4.2.1.20). Catalysed by tryptophan synthase alpha chain: trpA; tryptophan synthase beta chain: trpB.
S-Adenosyl-L-methionine <=> S-Adenosylmethioninamine. S-Adenosyl-L-methionine + H+ <=> S-Adenosylmethioninamine + CO2 (R00178, EC 4.1.1.50). Catalysed by S-adenosylmethionine decarboxylase: speH1 (LMD38_04015).
2,3,4,5-Tetrahydrodipicolinate <=> N-Acetyl-L-2-amino-6-oxopimelate. 2,3,4,5-Tetrahydrodipicolinate + Acetyl-CoA + H2O <=> N-Acetyl-L-2-amino-6-oxopimelate + CoA (R04364, EC 2.3.1.89). Catalysed by tetrahydrodipicolinate N-acetyltransferase: dapD (LMD38_07205).
L-Arginine <=> Urea + L-Ornithine. L-Arginine + H2O <=> L-Ornithine + Urea (R00551, EC 3.5.3.1). Catalysed by arginase: rocF (LMD38_25330).
L-Arginine <=> Agmatine. L-Arginine <=> Agmatine + CO2 (R00566, EC 4.1.1.19). Catalysed by arginine decarboxylase: speA (LMD38_07305).
Agmatine <=> Putrescine. Agmatine + H2O <=> Putrescine + Urea (R01157, EC 3.5.3.11). Catalysed by agmatinase: speB (LMD38_27000).
Agmatine <=> N-Carbamoylputrescine. Agmatine + H2O <=> N-Carbamoylputrescine + Ammonia (R01416, EC 3.5.3.12). Catalysed by agmatine deiminase: LMD38_09635.
Prephenate <=> 3-(4-Hydroxyphenyl)pyruvate. Prephenate + NAD+ <=> 3-(4-Hydroxyphenyl)pyruvate + CO2 + NADH + H+ (R01728, EC 1.3.1.12). Catalysed by prephenate dehydrogenase: tyrA (LMD38_12335).
Isocitrate <=> Oxalosuccinate. Isocitrate + NADP+ <=> Oxalosuccinate + NADPH + H+ (R01899, EC 1.1.1.42). Catalysed by isocitrate dehydrogenase: icd (LMD38_03960).
Oxalosuccinate <=> 2-Oxoglutarate. Oxalosuccinate <=> 2-Oxoglutarate + CO2 (R00268, EC 1.1.1.42). Catalysed by isocitrate dehydrogenase: icd.
(S)-Malate <=> Oxaloacetate. (S)-Malate + Quinone <=> Oxaloacetate + Hydroquinone (R00361, EC 1.1.5.4). Catalysed by malate dehydrogenase (quinone): LMD38_12245.
(S)-Malate <=> Fumarate. (S)-Malate <=> Fumarate + H2O (R01082, EC 4.2.1.2). Catalysed by fumarate hydratase, class I: fumA (LMD38_23720); fumarate hydratase, class II: fumC (LMD38_17775).
D-Glucose 1-phosphate <=> alpha-D-Glucose 6-phosphate (R00959, EC 5.4.2.2). Catalysed by phosphoglucomutase: LMD38_00555, LMD38_02245.
alpha-D-Glucose 6-phosphate <=> beta-D-Glucose 6-phosphate (R02739, EC 5.3.1.9). Catalysed by glucose-6-phosphate isomerase: LMD38_02350.
beta-D-Glucose 6-phosphate <=> D-Glucono-1,5-lactone 6-phosphate. beta-D-Glucose 6-phosphate + NADP+ <=> D-Glucono-1,5-lactone 6-phosphate + NADPH + H+ (R02736, EC 1.1.1.363, 1.1.1.49). Catalysed by glucose-6-phosphate 1-dehydrogenase: zwf (LMD38_10080).
D-Glucono-1,5-lactone 6-phosphate <=> 6-Phospho-D-gluconate. D-Glucono-1,5-lactone 6-phosphate + H2O <=> 6-Phospho-D-gluconate (R02035, EC 3.1.1.31). Catalysed by 6-phosphogluconolactonase: LMD38_10110.
6-Phospho-D-gluconate <=> D-Ribulose 5-phosphate. 6-Phospho-D-gluconate + NADP+ <=> D-Ribulose 5-phosphate + CO2 + NADPH + H+ (R01528, EC 1.1.1.44). Catalysed by 6-phosphogluconate dehydrogenase: gnd (LMD38_10090), gnd (LMD38_15385).
6-Phospho-D-gluconate <=> D-Ribulose 5-phosphate. 6-Phospho-D-gluconate + NAD+ <=> D-Ribulose 5-phosphate + CO2 + NADH + H+ (R10221, EC 1.1.1.343). Catalysed by 6-phosphogluconate dehydrogenase: gnd.
beta-D-Glucose 6-phosphate <=> D-Glucono-1,5-lactone 6-phosphate. beta-D-Glucose 6-phosphate + NAD+ <=> D-Glucono-1,5-lactone 6-phosphate + NADH + H+ (R10907, EC 1.1.1.363). Catalysed by glucose-6-phosphate 1-dehydrogenase: zwf.
alpha-D-Glucose 6-phosphate <=> beta-D-Fructose 6-phosphate (R02740, EC 5.3.1.9). Catalysed by glucose-6-phosphate isomerase: LMD38_02350.
alpha-D-Glucose 6-phosphate <=> D-Fructose 6-phosphate (R13199, EC 5.3.1.9). Catalysed by glucose-6-phosphate isomerase: LMD38_02350.
D-Glucose 1-phosphate <=> D-Glucose 6-phosphate (R08639, EC 5.4.2.2). Catalysed by phosphoglucomutase: LMD38_00555, LMD38_02245.
D-Glucose 6-phosphate <=> D-Glucose. ATP + D-Glucose <=> ADP + D-Glucose 6-phosphate (R00299, EC 2.7.1.2). Catalysed by glucokinase: glcK (LMD38_05665), LMD38_16575, LMD38_17485.
D-Gluconic acid <=> 6-Phospho-D-gluconate. ATP + D-Gluconic acid <=> ADP + 6-Phospho-D-gluconate (R01737, EC 2.7.1.12). Catalysed by gluconokinase: gntK (LMD38_10105), gntK (LMD38_15395).
D-Glucose 6-phosphate <=> D-Fructose 6-phosphate (R00771, EC 5.3.1.9). Catalysed by glucose-6-phosphate isomerase: LMD38_02350.
1D-myo-Inositol 3-phosphate <=> myo-Inositol. 1D-myo-Inositol 3-phosphate + H2O <=> myo-Inositol + Orthophosphate (R01187, EC 3.1.3.25). Catalysed by myo-inositol-1(or 4)-monophosphatase: LMD38_07325.
Starch <=> D-Glucose 1-phosphate. Starch + Orthophosphate <=> Amylose + D-Glucose 1-phosphate (R02111, EC 2.4.1.1). Catalysed by glycogen phosphorylase: glgP (LMD38_02535); pullulanase: pulA (LMD38_03400), pulA (LMD38_13395).
Starch <=> Maltose + Dextrin. Starch <=> Dextrin + Maltose (R02112, EC 3.2.1.133). Catalysed by cyclomaltodextrinase / maltogenic alpha-amylase / neopullulanase: LMD38_07035.
Maltodextrin <=> Maltose. Maltodextrin + H2O <=> Maltose (R11262, EC 3.2.1.133). Catalysed by cyclomaltodextrinase / maltogenic alpha-amylase / neopullulanase: LMD38_07035.
L-Homoserine <=> O-Succinyl-L-homoserine. Succinyl-CoA + L-Homoserine <=> CoA + O-Succinyl-L-homoserine (R01777, EC 2.3.1.46). Catalysed by homoserine O-acetyltransferase/O-succinyltransferase: LMD38_03250; homoserine O-succinyltransferase/O-acetyltransferase: metA (LMD38_26825).
O-Succinyl-L-homoserine <=> Succinate + L-Cystathionine. O-Succinyl-L-homoserine + L-Cysteine <=> L-Cystathionine + Succinate (R03260, EC 2.5.1.48). Catalysed by cystathionine gamma-synthase: metI (LMD38_05700).
Succinate <=> Succinyl-CoA. ATP + Succinate + CoA <=> ADP + Orthophosphate + Succinyl-CoA (R00405, EC 6.2.1.5). Catalysed by succinyl-CoA synthetase alpha subunit: sucD (LMD38_07955); succinyl-CoA synthetase beta subunit: sucC (LMD38_07950).
Succinate <=> Fumarate. Quinone + Succinate <=> Hydroquinone + Fumarate (R02164, EC 1.3.5.1). Catalysed by succinate dehydrogenase flavoprotein subunit: sdhA (LMD38_04325); succinate dehydrogenase iron-sulfur subunit: sdhB (LMD38_04330); succinate dehydrogenase cytochrome b subunit: sdhC (LMD38_04320).
Succinate <=> Succinyl-CoA. Succinyl-CoA + Acetate <=> Acetyl-CoA + Succinate (R10343, EC 2.8.3.18). Catalysed by succinyl-CoA:acetate CoA-transferase: LMD38_17290.
L-Threonine <=> 2-Oxobutanoate. L-Threonine <=> 2-Oxobutanoate + Ammonia (R00996, EC 4.3.1.19). Catalysed by threonine dehydratase: tdcB, ilvA.
Penicillin <=> 6-Aminopenicillanate. Penicillin + H2O <=> Carboxylate + 6-Aminopenicillanate (R02170, EC 3.5.1.11). Catalysed by penicillin G amidase: LMD38_10810; penicillin V amidase: LMD38_08290.
Penicillin <=> Penicilloic acid. Penicillin + H2O <=> Penicilloic acid (R06363, EC 3.5.2.6). Catalysed by beta-lactamase class A: bla (LMD38_14405).
Fe-coproporphyrin III <=> Coproporphyrin III. Fe-coproporphyrin III + 2 H+ <=> Coproporphyrin III + Fe2+ (R11329, EC 4.99.1.9). Catalysed by protoporphyrin/coproporphyrin ferrochelatase: hemH.
Aminofructose 6-phosphate <=> Iminoerythrose 4-phosphate. Aminofructose 6-phosphate + D-Ribose 5-phosphate <=> Iminoerythrose 4-phosphate + Sedoheptulose 7-phosphate (R06590, EC 2.2.1.1). Catalysed by transketolase: tkt.
AMP <=> ADP. ATP + AMP <=> 2 ADP (R00127, EC 2.7.4.3). Catalysed by adenylate kinase: LMD38_25500.
IMP <=> 1-(5'-Phosphoribosyl)-5-formamido-4-imidazolecarboxamide. IMP + H2O <=> 1-(5'-Phosphoribosyl)-5-formamido-4-imidazolecarboxamide (R01127, EC 3.5.4.10). Catalysed by phosphoribosylaminoimidazolecarboxamide formyltransferase / IMP cyclohydrolase: purH (LMD38_24410).
IMP <=> Xanthosine 5'-phosphate. IMP + NAD+ + H2O <=> Xanthosine 5'-phosphate + NADH + H+ (R01130, EC 1.1.1.205). Catalysed by IMP dehydrogenase: guaB (LMD38_26210).
Xanthosine 5'-phosphate <=> Xanthine. Xanthosine 5'-phosphate + Diphosphate <=> Xanthine + 5-Phospho-alpha-D-ribose 1-diphosphate (R02142, EC 2.4.2.22, 2.4.2.8). Catalysed by hypoxanthine phosphoribosyltransferase: hpt (LMD38_02775), hpt (LMD38_25910); xanthine phosphoribosyltransferase: LMD38_18515.
Xanthosine 5'-phosphate <=> Xanthosine. Xanthosine 5'-phosphate + H2O <=> Xanthosine + Orthophosphate (R02719, EC 3.1.3.5). Catalysed by 5'-nucleotidase: LMD38_06570.
Xanthosine <=> Xanthine. Xanthosine + H2O <=> Xanthine + D-Ribose (R02143, EC 3.2.2.1). Catalysed by purine nucleosidase: LMD38_01330, LMD38_09375, LMD38_12655.
Xanthosine <=> Xanthine. Xanthosine + Orthophosphate <=> Xanthine + alpha-D-Ribose 1-phosphate (R02297, EC 2.4.2.1). Catalysed by purine-nucleoside phosphorylase: LMD38_06640; purine-nucleoside phosphorylase: deoD (LMD38_19040).
L-Asparagine <=> L-Aspartate. ATP + L-Aspartate + Ammonia <=> AMP + Diphosphate + L-Asparagine (R00483, EC 6.3.1.1). Catalysed by aspartate--ammonia ligase: asnA (LMD38_17595).
L-Asparagine <=> L-Aspartate. L-Asparagine + H2O <=> L-Aspartate + Ammonia (R00485, EC 3.5.1.1). Catalysed by L-asparaginase: ansA (LMD38_18875).
Sulfate <=> Adenylyl sulfate. ATP + Sulfate <=> Diphosphate + Adenylyl sulfate (R00529, EC 2.7.7.4). Catalysed by sulfate adenylyltransferase: sat (LMD38_19235).
L-Asparagine <=> L-Aspartate. ATP + L-Aspartate + L-Glutamine + H2O <=> AMP + Diphosphate + L-Asparagine + L-Glutamate (R00578, EC 6.3.5.4). Catalysed by asparagine synthase (glutamine-hydrolysing): asnB (LMD38_15500), asnB (LMD38_17840), asnB (LMD38_20670), asnB (LMD38_27035).
N-Acetylornithine <=> L-Ornithine. N-Acetylornithine + H2O <=> Acetate + L-Ornithine (R00669, EC 3.5.1.16). Catalysed by acetylornithine deacetylase: LMD38_15270.
(S)-Lactate <=> Pyruvate. (S)-Lactate + NAD+ <=> Pyruvate + NADH + H+ (R00703, EC 1.1.1.27). Catalysed by L-lactate dehydrogenase: LMD38_01835, LMD38_02500, LMD38_17045.
Ethanol <=> Acetaldehyde. Ethanol + NAD+ <=> Acetaldehyde + NADH + H+ (R00754, EC 1.1.1.1). Catalysed by S-(hydroxymethyl)glutathione dehydrogenase / alcohol dehydrogenase: LMD38_11435, LMD38_28110; acetaldehyde dehydrogenase / alcohol dehydrogenase: adhE (LMD38_05150); alcohol dehydrogenase, propanol-preferring: adhP (LMD38_15425).
5-Phosphoribosylamine <=> 5-Phospho-alpha-D-ribose 1-diphosphate. 5-Phosphoribosylamine + Diphosphate + L-Glutamate <=> L-Glutamine + 5-Phospho-alpha-D-ribose 1-diphosphate + H2O (R01072, EC 2.4.2.14). Catalysed by amidophosphoribosyltransferase: purF (LMD38_24425).
L-Leucine <=> 4-Methyl-2-oxopentanoate. L-Leucine + H2O + NAD+ <=> 4-Methyl-2-oxopentanoate + Ammonia + NADH + H+ (R01088, EC 1.4.1.9). Catalysed by leucine dehydrogenase: LMD38_06250.
L-Leucine <=> 4-Methyl-2-oxopentanoate. L-Leucine + 2-Oxoglutarate <=> 4-Methyl-2-oxopentanoate + L-Glutamate (R01090, EC 2.6.1.42). Catalysed by branched-chain amino acid aminotransferase: ilvE.
Butanoyl-CoA <=> Crotonoyl-CoA. Butanoyl-CoA + FAD <=> FADH2 + Crotonoyl-CoA (R01175, EC 1.3.8.1). Catalysed by butyryl-CoA dehydrogenase: acdA (LMD38_00110).
beta-D-Glucose <=> beta-D-Glucose 6-phosphate. ATP + beta-D-Glucose <=> ADP + beta-D-Glucose 6-phosphate (R01600, EC 2.7.1.2). Catalysed by glucokinase: glcK, LMD38_16575, LMD38_17485.
Apo-[acyl-carrier protein] <=> Acyl-carrier protein. CoA + Apo-[acyl-carrier protein] <=> Adenosine 3',5'-bisphosphate + Acyl-carrier protein (R01625, EC 2.7.8.7). Catalysed by holo-[acyl-carrier protein] synthase: acpS (LMD38_24800).
alpha-D-Glucose <=> alpha-D-Glucose 6-phosphate. ATP + alpha-D-Glucose <=> ADP + alpha-D-Glucose 6-phosphate (R01786, EC 2.7.1.2). Catalysed by glucokinase: glcK, LMD38_16575, LMD38_17485.
N-Acetylornithine <=> N-Acetyl-L-glutamate 5-semialdehyde. N-Acetylornithine + 2-Oxoglutarate <=> N-Acetyl-L-glutamate 5-semialdehyde + L-Glutamate (R02283, EC 2.6.1.11). Catalysed by acetylornithine/N-succinyldiaminopimelate aminotransferase: argD (LMD38_06430), LMD38_12015.
N6-Acetyl-LL-2,6-diaminoheptanedioate <=> LL-2,6-Diaminoheptanedioate. N6-Acetyl-LL-2,6-diaminoheptanedioate + H2O <=> Acetate + LL-2,6-Diaminoheptanedioate (R02733, EC 3.5.1.47). Catalysed by N-acetyldiaminopimelate deacetylase: LMD38_07210.
(R,R)-Butane-2,3-diol <=> (R)-Acetoin. (R,R)-Butane-2,3-diol + NAD+ <=> (R)-Acetoin + NADH + H+ (R02946, EC 1.1.1.4). Catalysed by (R,R)-butanediol dehydrogenase / meso-butanediol dehydrogenase / diacetyl reductase: bdhA (LMD38_22685).
(S)-3-Hydroxybutanoyl-CoA <=> Crotonoyl-CoA. (S)-3-Hydroxybutanoyl-CoA <=> Crotonoyl-CoA + H2O (R03026, EC 4.2.1.150). Catalysed by short-chain-enoyl-CoA hydratase: LMD38_14345.
(S)-2-Methylbutanoyl-CoA <=> 2-Methylbut-2-enoyl-CoA. (S)-2-Methylbutanoyl-CoA + Acceptor <=> 2-Methylbut-2-enoyl-CoA + Reduced acceptor (R03172, EC 1.3.8.1). Catalysed by butyryl-CoA dehydrogenase: acdA.
Links (S)-2-Methylbutanoyl-CoA and CoA. (S)-2-Methylbutanoyl-CoA + Enzyme N6-(dihydrolipoyl)lysine <=> CoA + [Dihydrolipoyllysine-residue (2-methylpropanoyl)transferase] S-(2-methylbutanoyl)dihydrolipoyllysine (R03174, EC 2.3.1.168). Catalysed by 2-oxoisovalerate dehydrogenase E2 component (dihydrolipoyl transacylase): LMD38_06275.
5-Phosphoribosylamine <=> 5'-Phosphoribosylglycinamide. ATP + 5-Phosphoribosylamine + Glycine <=> ADP + Orthophosphate + 5'-Phosphoribosylglycinamide (R04144, EC 6.3.4.13). Catalysed by phosphoribosylamine---glycine ligase: purD (LMD38_24405).
5'-Phosphoribosylglycinamide <=> 5'-Phosphoribosyl-N-formylglycinamide. 10-Formyltetrahydrofolate + 5'-Phosphoribosylglycinamide <=> Tetrahydrofolate + 5'-Phosphoribosyl-N-formylglycinamide (R04325, EC 2.1.2.2). Catalysed by phosphoribosylglycinamide formyltransferase 1: purN (LMD38_24415).
5'-Phosphoribosyl-N-formylglycinamide <=> 2-(Formamido)-N1-(5'-phosphoribosyl)acetamidine. ATP + 5'-Phosphoribosyl-N-formylglycinamide + L-Glutamine + H2O <=> ADP + Orthophosphate + 2-(Formamido)-N1-(5'-phosphoribosyl)acetamidine + L-Glutamate (R04463, EC 6.3.5.3). Catalysed by phosphoribosylformylglycinamidine synthase subunit PurS: purS (LMD38_24440); phosphoribosylformylglycinamidine synthase subunit PurQ / glutaminase: purQ; phosphoribosylformylglycinamidine synthase subunit PurL: purL (LMD38_24430).
2-(Formamido)-N1-(5'-phosphoribosyl)acetamidine <=> Aminoimidazole ribotide. ATP + 2-(Formamido)-N1-(5'-phosphoribosyl)acetamidine <=> ADP + Orthophosphate + Aminoimidazole ribotide (R04208, EC 6.3.3.1). Catalysed by phosphoribosylformylglycinamidine cyclo-ligase: purM (LMD38_24420).
Aminoimidazole ribotide <=> 5-Carboxyamino-1-(5-phospho-D-ribosyl)imidazole. ATP + Aminoimidazole ribotide + HCO3- <=> ADP + Orthophosphate + 5-Carboxyamino-1-(5-phospho-D-ribosyl)imidazole (R07404, EC 6.3.4.18). Catalysed by 5-(carboxyamino)imidazole ribonucleotide synthase: purK (LMD38_24455).
5-Carboxyamino-1-(5-phospho-D-ribosyl)imidazole <=> 1-(5-Phospho-D-ribosyl)-5-amino-4-imidazolecarboxylate (R07405, EC 5.4.99.18). Catalysed by 5-(carboxyamino)imidazole ribonucleotide mutase: purE (LMD38_24460).
1-(5-Phospho-D-ribosyl)-5-amino-4-imidazolecarboxylate <=> 1-(5'-Phosphoribosyl)-5-amino-4-(N-succinocarboxamide)-imidazole. ATP + 1-(5-Phospho-D-ribosyl)-5-amino-4-imidazolecarboxylate + L-Aspartate <=> ADP + Orthophosphate + 1-(5'-Phosphoribosyl)-5-amino-4-(N-succinocarboxamide)-imidazole (R04591, EC 6.3.2.6). Catalysed by phosphoribosylaminoimidazole-succinocarboxamide synthase: purC (LMD38_24445).
1-(5'-Phosphoribosyl)-5-amino-4-(N-succinocarboxamide)-imidazole <=> 1-(5'-Phosphoribosyl)-5-amino-4-imidazolecarboxamide. 1-(5'-Phosphoribosyl)-5-amino-4-(N-succinocarboxamide)-imidazole <=> Fumarate + 1-(5'-Phosphoribosyl)-5-amino-4-imidazolecarboxamide (R04559, EC 4.3.2.2). Catalysed by adenylosuccinate lyase: purB (LMD38_24450).
1-(5'-Phosphoribosyl)-5-amino-4-imidazolecarboxamide <=> 1-(5'-Phosphoribosyl)-5-formamido-4-imidazolecarboxamide. 10-Formyltetrahydrofolate + 1-(5'-Phosphoribosyl)-5-amino-4-imidazolecarboxamide <=> Tetrahydrofolate + 1-(5'-Phosphoribosyl)-5-formamido-4-imidazolecarboxamide (R04560, EC 2.1.2.3). Catalysed by phosphoribosylaminoimidazolecarboxamide formyltransferase / IMP cyclohydrolase: purH.
2-Octaprenyl-6-methoxy-1,4-benzoquinone <=> 2-Octaprenyl-3-methyl-6-methoxy-1,4-benzoquinone. 2-Octaprenyl-6-methoxy-1,4-benzoquinone + S-Adenosyl-L-methionine <=> 2-Octaprenyl-3-methyl-6-methoxy-1,4-benzoquinone + S-Adenosyl-L-homocysteine (R04990). Catalysed by demethylmenaquinone methyltransferase / 2-methoxy-6-polyprenyl-1,4-benzoquinol methylase: menG.
meso-2,3-Butanediol <=> (S)-Acetoin. meso-2,3-Butanediol + NAD+ <=> (S)-Acetoin + NADH + H+ (R10504, EC 1.1.1.-). Catalysed by (R,R)-butanediol dehydrogenase / meso-butanediol dehydrogenase / diacetyl reductase: bdhA.
UDP-glucose <=> D-Glucose 1-phosphate. UTP + D-Glucose 1-phosphate <=> Diphosphate + UDP-glucose (R00289, EC 2.7.7.9). Catalysed by UTP--glucose-1-phosphate uridylyltransferase: galU (LMD38_00465), galU (LMD38_02250).
D-Fructose <=> D-Fructose 6-phosphate. ATP + D-Fructose <=> ADP + D-Fructose 6-phosphate (R00760, EC 2.7.1.4). Catalysed by fructokinase: LMD38_28005.
Sucrose <=> D-Fructose. Sucrose + H2O <=> D-Fructose + D-Glucose (R00801, EC 3.2.1.20, 3.2.1.26). Catalysed by alpha-glucosidase: LMD38_24000; beta-fructofuranosidase: LMD38_28000.
(S)-3-Methyl-2-oxopentanoic acid + Enzyme N6-(lipoyl)lysine <=> [Dihydrolipoyllysine-residue (2-methylpropanoyl)transferase] S-(2-methylbutanoyl)dihydrolipoyllysine + CO2 (R04225, EC 1.2.4.4). Catalysed by 2-oxoisovalerate dehydrogenase E1 component subunit alpha: bfmBAA (LMD38_06265); 2-oxoisovalerate dehydrogenase E1 component subunit beta: bfmBAB (LMD38_06270).
Enzyme N6-(dihydrolipoyl)lysine + NAD+ <=> Enzyme N6-(lipoyl)lysine + NADH + H+ (R07618, EC 1.8.1.4). Catalysed by dihydrolipoyl dehydrogenase: lpdA.

[Other genes on the map]
LMD38_26605: nitric oxide synthase oxygenase [K00491; EC 1.14.14.47]
plsX (LMD38_07865): phosphate acyltransferase PlsX [K03621; EC 2.3.1.274]

[Modules complete in this genome]
Lysine biosynthesis, DAP aminotransferase pathway, aspartate => lysine (M00527)
Valine/isoleucine biosynthesis, pyruvate => valine / 2-oxobutanoate => isoleucine (M00019)
Cysteine biosynthesis, serine => cysteine (M00021)
Shikimate pathway, phosphoenolpyruvate + erythrose-4P => chorismate (M00022)
Tryptophan biosynthesis, chorismate => tryptophan (M00023)
Riboflavin biosynthesis, plants and bacteria, GTP => riboflavin/FMN/FAD (M00125)
C10-C20 isoprenoid biosynthesis, bacteria (M00364)
Histidine biosynthesis, PRPP => histidine (M00026)
Glyoxylate cycle (M00012)
Menaquinone biosynthesis, chorismate (+ polyprenyl-PP) => menaquinol (M00116)
Pantothenate biosynthesis, valine/L-aspartate => pantothenate (M00119)
Threonine biosynthesis, aspartate => homoserine => threonine (M00018)
C5 isoprenoid biosynthesis, non-mevalonate pathway (M00096)
Leucine biosynthesis, 2-oxoisovalerate => 2-oxoisocaproate (M00432)
Siroheme biosynthesis, glutamyl-tRNA => siroheme (M00846)
dTDP-L-Rha biosynthesis, Glc-1P => dTDP-L-Rha (M00793)
